One subsystem of Path2Models BMID000000140409, a genome-scale metabolic model of Shewanella oneidensis (strain MR-1): 11 reactions and 10 genes.
The model assigns no subsystems; reactions are grouped by the KEGG pathway of their KEGG reaction, so a group may be only a fragment of its pathway. Arrows are two-way because the pipeline did not curate directions.

1. D-fructose-1,6-bisphosphate D-glyceraldehyde-3-phosphate-lyase (glycerone-phosphate-forming), EC 4.1.2.13
   D-fructofuranose 1,6-bisphosphate(4-) ⇌ D-glyceraldehyde 3-phosphate + glycerone phosphate  (intracellular)
   Genes: SO_0933 or MetaCyc_GK2N_5486_MONOMER

2. D-glyceraldehyde-3-phosphate aldose-ketose-isomerase, EC 5.3.1.1
   glycerone phosphate ⇌ D-glyceraldehyde 3-phosphate  (intracellular)
   Genes: SO_1200 or MetaCyc_GK2N_5739_MONOMER

3. D-Fructose 1-phosphate D-glyceraldehyde-3-phosphate-lyase, EC 4.1.2.13
   D-glyceraldehyde + glycerone phosphate ⇌ D-fructofuranose 1-phosphate(2-)  (intracellular)
   Genes: SO_0933 or MetaCyc_GK2N_5486_MONOMER

4. D-Fructose-1,6-bisphosphate 1-phosphohydrolase, EC 3.1.3.11
   H2O + D-fructofuranose 1,6-bisphosphate(4-) ⇌ beta-D-fructofuranose 6-phosphate(2-) + phosphate  (intracellular)
   Genes: SO_3991 or MetaCyc_GK2N_8326_MONOMER

5. ATP:D-fructose 6-phosphotransferase, EC 2.7.1.1, 2.7.1.4
   H(+) + ADP + beta-D-fructofuranose 6-phosphate(2-) ⇌ beta-D-fructofuranose + ATP  (intracellular)
   Genes: SO_1656 or MetaCyc_GK2N_6150_MONOMER

6. ATP:D-fructose-6-phosphate 1-phosphotransferase, EC 2.7.1.11
   H(+) + D-fructofuranose 1,6-bisphosphate(4-) + ADP ⇌ ATP + beta-D-fructofuranose 6-phosphate(2-)  (intracellular)
   Genes: SO_3991

7. diphosphate:D-fructose-6-phosphate 1-phosphotransferase, EC 2.7.1.90
   H(+) + D-fructofuranose 1,6-bisphosphate(4-) + phosphate ⇌ diphosphate(3-) + beta-D-fructofuranose 6-phosphate(2-)  (intracellular)
   Genes: SO_3991

8. D-mannose-6-phosphate aldose-ketose-isomerase, EC 5.3.1.8
   beta-D-fructofuranose 6-phosphate(2-) ⇌ D-mannopyranose 6-phosphate(2-)  (intracellular)

9. D-mannose 6-phosphate 1,6-phosphomutase, EC 5.4.2.8
   alpha-D-mannose 1-phosphate(2-) ⇌ D-mannopyranose 6-phosphate(2-)  (intracellular)
   Genes: SO_1755 or MetaCyc_GK2N_6229_MONOMER

10. GTP:alpha-D-mannose-1-phosphate guanylyltransferase, EC 2.7.7.13
   H(+) + GTP + alpha-D-mannose 1-phosphate(2-) ⇌ diphosphate(3-) + GDP-alpha-D-mannose  (intracellular)

11. R02438
   L-rhamnofuranose ⇌ L-rhamnopyranose  (intracellular)

Genes: SO_0933, MetaCyc_GK2N_5486_MONOMER, SO_1200, MetaCyc_GK2N_5739_MONOMER, SO_3991, MetaCyc_GK2N_8326_MONOMER, SO_1656, MetaCyc_GK2N_6150_MONOMER, SO_1755, MetaCyc_GK2N_6229_MONOMER

Subsystem: Fructose and mannose metabolism